One subsystem of Path2Models BMID000000140494, a genome-scale metabolic model of Marivirga tractuosa (strain ATCC 23168 / DSM 4126 / NBRC 15989 / NCIMB 1408 / VKM B-1430 / H-43): 1 reaction and 1 gene.
The model assigns no subsystems; reactions are grouped by the KEGG pathway of their KEGG reaction, so a group may be only a fragment of its pathway. Arrows are two-way because the pipeline did not curate directions.

1. S-Adenosyl-L-methionine:thiopurine S-methyltransferase, EC 2.1.1.67
   H(+) + 6-methylthiopurine + S-adenosyl-L-homocysteine <-> purine-6-thiol + S-adenosyl-L-methionine  (intracellular)
   Genes: MetaCyc_GI2X_292_MONOMER
   KEGG R03701, R08236

Subsystem: Drug metabolism - other enzymes